A KEGG organism pathway
Organism: Parasedimentitalea psychrophila (Prokaryotes > Bacteria > Alphaproteobacteria > Parasedimentitalea)
Derived from the reference map by orthology, which does not show that the pathway is active here.

## Reaction sequence 1
Step 1: Pyruvate => (S)-2-Acetolactate. (S)-2-Acetolactate + CO2 <=> 2 Pyruvate (R00226, EC 2.2.1.6). Catalysed by acetolactate synthase I/II/III large subunit: QPJ95_02620, QPJ95_21755, QPJ95_22160, QPJ95_22965; acetolactate synthase I/III small subunit: ilvN (QPJ95_21760).
Step 2: (S)-2-Acetolactate <=> 3-Hydroxy-3-methyl-2-oxobutanoic acid (R05071, EC 1.1.1.86). Catalysed by ketol-acid reductoisomerase: ilvC (QPJ95_02810).
Step 3: 3-Hydroxy-3-methyl-2-oxobutanoic acid => (R)-2,3-Dihydroxy-3-methylbutanoate. (R)-2,3-Dihydroxy-3-methylbutanoate + NADP+ <=> 3-Hydroxy-3-methyl-2-oxobutanoic acid + NADPH + H+ (R04440, EC 1.1.1.86). Catalysed by ketol-acid reductoisomerase: ilvC.
Alternative to steps 2-3: (S)-2-Acetolactate => (R)-2,3-Dihydroxy-3-methylbutanoate. (R)-2,3-Dihydroxy-3-methylbutanoate + NADP+ <=> (S)-2-Acetolactate + NADPH + H+ (R04439, EC 1.1.1.86). Catalysed by ketol-acid reductoisomerase: ilvC.
Step 4: (R)-2,3-Dihydroxy-3-methylbutanoate => 3-Methyl-2-oxobutanoic acid. (R)-2,3-Dihydroxy-3-methylbutanoate <=> 3-Methyl-2-oxobutanoic acid + H2O (R04441, EC 4.2.1.9). Catalysed by dihydroxy-acid dehydratase: ilvD (QPJ95_09370).
Step 5: 3-Methyl-2-oxobutanoic acid <=> L-Valine. L-Valine + 2-Oxoglutarate <=> 3-Methyl-2-oxobutanoic acid + L-Glutamate (R01214, EC 2.6.1.42). Catalysed by branched-chain amino acid aminotransferase: QPJ95_04540, QPJ95_07930, QPJ95_08375.
Step 6: New starting compound: 2-Oxobutanoate => (S)-2-Aceto-2-hydroxybutanoate. Pyruvate + 2-Oxobutanoate <=> (S)-2-Aceto-2-hydroxybutanoate + CO2 (R08648, EC 2.2.1.6). Catalysed by acetolactate synthase I/II/III large subunit: QPJ95_02620, QPJ95_21755, QPJ95_22160, QPJ95_22965; acetolactate synthase I/III small subunit: ilvN.
Step 7: (S)-2-Aceto-2-hydroxybutanoate <=> (R)-3-Hydroxy-3-methyl-2-oxopentanoate (R05069, EC 1.1.1.86). Catalysed by ketol-acid reductoisomerase: ilvC.
Step 8: (R)-3-Hydroxy-3-methyl-2-oxopentanoate => (R)-2,3-Dihydroxy-3-methylpentanoate. (R)-2,3-Dihydroxy-3-methylpentanoate + NADP+ <=> (R)-3-Hydroxy-3-methyl-2-oxopentanoate + NADPH + H+ (R05068, EC 1.1.1.86). Catalysed by ketol-acid reductoisomerase: ilvC.
Step 9: (R)-2,3-Dihydroxy-3-methylpentanoate => (S)-3-Methyl-2-oxopentanoic acid. (R)-2,3-Dihydroxy-3-methylpentanoate <=> (S)-3-Methyl-2-oxopentanoic acid + H2O (R05070, EC 4.2.1.9). Catalysed by dihydroxy-acid dehydratase: ilvD.
Step 10: (S)-3-Methyl-2-oxopentanoic acid <=> L-Isoleucine. L-Isoleucine + 2-Oxoglutarate <=> (S)-3-Methyl-2-oxopentanoic acid + L-Glutamate (R02199, EC 2.6.1.42). Catalysed by branched-chain amino acid aminotransferase: QPJ95_04540, QPJ95_07930, QPJ95_08375.

## Reaction sequence 2
Step 1: L-Aspartate => 4-Phospho-L-aspartate. ATP + L-Aspartate <=> ADP + 4-Phospho-L-aspartate (R00480, EC 2.7.2.4). Catalysed by aspartate kinase: QPJ95_13470.
Step 2: 4-Phospho-L-aspartate => L-Aspartate 4-semialdehyde. L-Aspartate 4-semialdehyde + Orthophosphate + NADP+ <=> 4-Phospho-L-aspartate + NADPH + H+ (R02291, EC 1.2.1.11). Catalysed by aspartate-semialdehyde dehydrogenase: QPJ95_06755.
Step 3: L-Aspartate 4-semialdehyde => (2S,4S)-4-Hydroxy-2,3,4,5-tetrahydrodipicolinate. L-Aspartate 4-semialdehyde + Pyruvate <=> (2S,4S)-4-Hydroxy-2,3,4,5-tetrahydrodipicolinate + H2O (R10147, EC 4.3.3.7). Catalysed by 4-hydroxy-tetrahydrodipicolinate synthase: QPJ95_05215, dapA (QPJ95_09585).
Step 4: (2S,4S)-4-Hydroxy-2,3,4,5-tetrahydrodipicolinate => 2,3,4,5-Tetrahydrodipicolinate. 2,3,4,5-Tetrahydrodipicolinate + NAD+ + H2O <=> (2S,4S)-4-Hydroxy-2,3,4,5-tetrahydrodipicolinate + NADH + H+ (R04198, EC 1.17.1.8). Catalysed by 4-hydroxy-tetrahydrodipicolinate reductase: dapB (QPJ95_08965). Alternatively: 2,3,4,5-Tetrahydrodipicolinate + NADP+ + H2O <=> (2S,4S)-4-Hydroxy-2,3,4,5-tetrahydrodipicolinate + NADPH + H+ (R04199, EC 1.17.1.8). Catalysed by 4-hydroxy-tetrahydrodipicolinate reductase: dapB.
Step 5: 2,3,4,5-Tetrahydrodipicolinate => N-Succinyl-2-L-amino-6-oxoheptanedioate. Succinyl-CoA + 2,3,4,5-Tetrahydrodipicolinate + H2O <=> CoA + N-Succinyl-2-L-amino-6-oxoheptanedioate (R04365, EC 2.3.1.117). Catalysed by 2,3,4,5-tetrahydropyridine-2,6-dicarboxylate N-succinyltransferase: dapD (QPJ95_07295).
Step 6: N-Succinyl-2-L-amino-6-oxoheptanedioate => N-Succinyl-LL-2,6-diaminoheptanedioate. N-Succinyl-LL-2,6-diaminoheptanedioate + 2-Oxoglutarate <=> N-Succinyl-2-L-amino-6-oxoheptanedioate + L-Glutamate (R04475, EC 2.6.1.17). Catalysed by acetylornithine/N-succinyldiaminopimelate aminotransferase: QPJ95_12685.
Step 7: N-Succinyl-LL-2,6-diaminoheptanedioate => LL-2,6-Diaminoheptanedioate. N-Succinyl-LL-2,6-diaminoheptanedioate + H2O <=> Succinate + LL-2,6-Diaminoheptanedioate (R02734, EC 3.5.1.18). Catalysed by succinyl-diaminopimelate desuccinylase: dapE (QPJ95_07335).
Step 8: LL-2,6-Diaminoheptanedioate <=> meso-2,6-Diaminoheptanedioate (R02735, EC 5.1.1.7). Catalysed by diaminopimelate epimerase: dapF (QPJ95_08460).
Step 9: meso-2,6-Diaminoheptanedioate => L-Lysine. meso-2,6-Diaminoheptanedioate <=> L-Lysine + CO2 (R00451, EC 4.1.1.20). Catalysed by diaminopimelate decarboxylase: lysA (QPJ95_04785).

## Reaction sequence 3
Step 1: 5-Phospho-alpha-D-ribose 1-diphosphate => 1-(5-Phospho-D-ribosyl)-ATP. 1-(5-Phospho-D-ribosyl)-ATP + Diphosphate <=> ATP + 5-Phospho-alpha-D-ribose 1-diphosphate (R01071, EC 2.4.2.17). Catalysed by ATP phosphoribosyltransferase: hisG (QPJ95_05335); ATP phosphoribosyltransferase regulatory subunit: QPJ95_05340.
Step 2: 1-(5-Phospho-D-ribosyl)-ATP => Phosphoribosyl-AMP. 1-(5-Phospho-D-ribosyl)-ATP + H2O <=> Phosphoribosyl-AMP + Diphosphate (R04035, EC 3.6.1.31). Catalysed by phosphoribosyl-ATP pyrophosphohydrolase: QPJ95_00935.
Step 3: Phosphoribosyl-AMP => 5-(5-Phospho-D-ribosylaminoformimino)-1-(5-phosphoribosyl)-imidazole-4-carboxamide. Phosphoribosyl-AMP + H2O <=> 5-(5-Phospho-D-ribosylaminoformimino)-1-(5-phosphoribosyl)-imidazole-4-carboxamide (R04037, EC 3.5.4.19). Catalysed by phosphoribosyl-AMP cyclohydrolase: hisI (QPJ95_19205).
Step 4: 5-(5-Phospho-D-ribosylaminoformimino)-1-(5-phosphoribosyl)-imidazole-4-carboxamide <=> N-(5'-Phospho-D-1'-ribulosylformimino)-5-amino-1-(5''-phospho-D-ribosyl)-4-imidazolecarboxamide (R04640, EC 5.3.1.16). Catalysed by phosphoribosylformimino-5-aminoimidazole carboxamide ribotide isomerase: hisA (QPJ95_00915), QPJ95_18760.
Step 5: N-(5'-Phospho-D-1'-ribulosylformimino)-5-amino-1-(5''-phospho-D-ribosyl)-4-imidazolecarboxamide => D-erythro-1-(Imidazol-4-yl)glycerol 3-phosphate. N-(5'-Phospho-D-1'-ribulosylformimino)-5-amino-1-(5''-phospho-D-ribosyl)-4-imidazolecarboxamide + L-Glutamine <=> D-erythro-1-(Imidazol-4-yl)glycerol 3-phosphate + 1-(5'-Phosphoribosyl)-5-amino-4-imidazolecarboxamide + L-Glutamate (R04558, EC 4.3.2.10). Catalysed by imidazole glycerol-phosphate synthase subunit HisF: hisF (QPJ95_00930); imidazole glycerol-phosphate synthase subunit HisH: hisH (QPJ95_00895).
Step 6: D-erythro-1-(Imidazol-4-yl)glycerol 3-phosphate => 3-(Imidazol-4-yl)-2-oxopropyl phosphate. D-erythro-1-(Imidazol-4-yl)glycerol 3-phosphate <=> 3-(Imidazol-4-yl)-2-oxopropyl phosphate + H2O (R03457, EC 4.2.1.19). Catalysed by imidazoleglycerol-phosphate dehydratase: hisB (QPJ95_00880).
Step 7: 3-(Imidazol-4-yl)-2-oxopropyl phosphate => L-Histidinol phosphate. L-Histidinol phosphate + 2-Oxoglutarate <=> 3-(Imidazol-4-yl)-2-oxopropyl phosphate + L-Glutamate (R03243, EC 2.6.1.9). Catalysed by histidinol-phosphate aminotransferase: hisC (QPJ95_11985), QPJ95_12835.
Step 8: L-Histidinol phosphate => L-Histidinol. L-Histidinol phosphate + H2O <=> L-Histidinol + Orthophosphate (R03013, EC 3.1.3.15). Catalysed by histidinol-phosphatase: QPJ95_01445.
Step 9: L-Histidinol => L-Histidinal. L-Histidinol + NAD+ <=> L-Histidinal + NADH + H+ (R03012, EC 1.1.1.23). Catalysed by histidinol dehydrogenase: hisD (QPJ95_10840).
Step 10: L-Histidinal => L-Histidine. L-Histidinal + H2O + NAD+ <=> L-Histidine + NADH + H+ (R01163, EC 1.1.1.23). Catalysed by histidinol dehydrogenase: hisD.

## Reaction sequence 4 (genes listed for only part of it)
Step 1: L-Aspartate => 4-Phospho-L-aspartate. Reaction R00480 (QPJ95_13470), as in step 1 of reaction sequence 2.
Step 2: 4-Phospho-L-aspartate => L-Aspartate 4-semialdehyde. Reaction R02291 (QPJ95_06755), as in step 2 of reaction sequence 2.
Step 3: L-Aspartate 4-semialdehyde => L-Homoserine. L-Homoserine + NAD+ <=> L-Aspartate 4-semialdehyde + NADH + H+ (R01773, EC 1.1.1.3). Catalysed by homoserine dehydrogenase: QPJ95_01105. Alternatively: L-Homoserine + NADP+ <=> L-Aspartate 4-semialdehyde + NADPH + H+ (R01775, EC 1.1.1.3). Catalysed by homoserine dehydrogenase: QPJ95_01105.
Step 4: L-Homoserine => O-Succinyl-L-homoserine. Succinyl-CoA + L-Homoserine <=> CoA + O-Succinyl-L-homoserine (R01777, EC 2.3.1.46). Catalysed by homoserine O-succinyltransferase/O-acetyltransferase: metA (QPJ95_20745).
Step 5: O-Succinyl-L-homoserine => L-Cystathionine. O-Succinyl-L-homoserine + L-Cysteine <=> L-Cystathionine + Succinate (R03260, EC 2.5.1.48). Catalysed by cystathionine gamma-synthase: QPJ95_19565.
Step 6: From the product of step 3: L-Homoserine => O-Phospho-L-homoserine. Reaction R01771. No gene is listed for this step.
Step 7: O-Phospho-L-homoserine => L-Cystathionine. Reaction R13363. No gene is listed for this step.
Step 8: L-Cystathionine => L-Homocysteine. L-Cystathionine + H2O <=> L-Homocysteine + Ammonia + Pyruvate (R01286, EC 4.4.1.13). Catalysed by cysteine-S-conjugate beta-lyase: QPJ95_06135.
Step 9: L-Homocysteine => L-Methionine. 5-Methyltetrahydrofolate + L-Homocysteine <=> Tetrahydrofolate + L-Methionine (R00946, EC 2.1.1.13). Catalysed by 5-methyltetrahydrofolate--homocysteine methyltransferase: bmt (QPJ95_16310), QPJ95_19405.

## Reaction sequence 5
Step 1: Phosphoenolpyruvate + D-Erythrose 4-phosphate => 2-Dehydro-3-deoxy-D-arabino-heptonate 7-phosphate. Phosphoenolpyruvate + D-Erythrose 4-phosphate + H2O <=> 2-Dehydro-3-deoxy-D-arabino-heptonate 7-phosphate + Orthophosphate (R01826, EC 2.5.1.54). Catalysed by 3-deoxy-7-phosphoheptulonate synthase: QPJ95_19540.
Step 2: 2-Dehydro-3-deoxy-D-arabino-heptonate 7-phosphate => 3-Dehydroquinate. 2-Dehydro-3-deoxy-D-arabino-heptonate 7-phosphate <=> 3-Dehydroquinate + Orthophosphate (R03083, EC 4.2.3.4). Catalysed by 3-dehydroquinate synthase: aroB (QPJ95_19050).
Step 3: 3-Dehydroquinate => 3-Dehydroshikimate. 3-Dehydroquinate <=> 3-Dehydroshikimate + H2O (R03084, EC 4.2.1.10). Catalysed by 3-dehydroquinate dehydratase II: aroQ (QPJ95_19635).
Step 4: 3-Dehydroshikimate => Shikimate. Shikimate + NADP+ <=> 3-Dehydroshikimate + NADPH + H+ (R02413, EC 1.1.1.25). Catalysed by shikimate dehydrogenase: QPJ95_07840.
Step 5: Shikimate => Shikimate 3-phosphate. ATP + Shikimate <=> ADP + Shikimate 3-phosphate (R02412, EC 2.7.1.71). Catalysed by shikimate kinase: QPJ95_19045.
Step 6: Shikimate 3-phosphate => 5-O-(1-Carboxyvinyl)-3-phosphoshikimate. Phosphoenolpyruvate + Shikimate 3-phosphate <=> Orthophosphate + 5-O-(1-Carboxyvinyl)-3-phosphoshikimate (R03460, EC 2.5.1.19). Catalysed by 3-phosphoshikimate 1-carboxyvinyltransferase: aroA (QPJ95_11350).
Step 7: 5-O-(1-Carboxyvinyl)-3-phosphoshikimate => Chorismate. 5-O-(1-Carboxyvinyl)-3-phosphoshikimate <=> Chorismate + Orthophosphate (R01714, EC 4.2.3.5). Catalysed by chorismate synthase: aroC (QPJ95_08400).

## Reaction sequence 6
Step 1: Chorismate => Anthranilate. Chorismate + Ammonia <=> Anthranilate + Pyruvate + H2O (R00985, EC 4.1.3.27). Catalysed by anthranilate synthase component I: trpE (QPJ95_20855); anthranilate synthase component II: QPJ95_20870. Alternatively: Chorismate + L-Glutamine <=> Anthranilate + Pyruvate + L-Glutamate (R00986, EC 4.1.3.27). Catalysed by anthranilate synthase component I: trpE; anthranilate synthase component II: QPJ95_20870.
Step 2: Anthranilate => N-(5-Phospho-D-ribosyl)anthranilate. N-(5-Phospho-D-ribosyl)anthranilate + Diphosphate <=> Anthranilate + 5-Phospho-alpha-D-ribose 1-diphosphate (R01073, EC 2.4.2.18). Catalysed by anthranilate phosphoribosyltransferase: trpD (QPJ95_20875).
Step 3: N-(5-Phospho-D-ribosyl)anthranilate <=> 1-(2-Carboxyphenylamino)-1-deoxy-D-ribulose 5-phosphate (R03509, EC 5.3.1.24). Catalysed by phosphoribosylanthranilate isomerase: QPJ95_11380.
Step 4: 1-(2-Carboxyphenylamino)-1-deoxy-D-ribulose 5-phosphate => Indoleglycerol phosphate. 1-(2-Carboxyphenylamino)-1-deoxy-D-ribulose 5-phosphate <=> Indoleglycerol phosphate + CO2 + H2O (R03508, EC 4.1.1.48). Catalysed by indole-3-glycerol phosphate synthase: trpC (QPJ95_20885).
Step 5: Indoleglycerol phosphate => L-Tryptophan. L-Serine + Indoleglycerol phosphate <=> L-Tryptophan + D-Glyceraldehyde 3-phosphate + H2O (R02722, EC 4.2.1.20). Catalysed by tryptophan synthase alpha chain: trpA (QPJ95_03390); tryptophan synthase beta chain: trpB (QPJ95_07715), trpB (QPJ95_11390).

## Reaction sequence 7
Step 1: L-Glutamate => N-Acetyl-L-glutamate. Acetyl-CoA + L-Glutamate <=> CoA + N-Acetyl-L-glutamate (R00259, EC 2.3.1.1). Catalysed by glutamate N-acetyltransferase / amino-acid N-acetyltransferase: argJ (QPJ95_08110).
Step 2: N-Acetyl-L-glutamate => N-Acetyl-L-glutamate 5-phosphate. ATP + N-Acetyl-L-glutamate <=> ADP + N-Acetyl-L-glutamate 5-phosphate (R02649, EC 2.7.2.8). Catalysed by acetylglutamate kinase: argB (QPJ95_10480).
Step 3: N-Acetyl-L-glutamate 5-phosphate => N-Acetyl-L-glutamate 5-semialdehyde. N-Acetyl-L-glutamate 5-semialdehyde + Orthophosphate + NADP+ <=> N-Acetyl-L-glutamate 5-phosphate + NADPH + H+ (R03443, EC 1.2.1.38). Catalysed by N-acetyl-gamma-glutamyl-phosphate reductase: argC (QPJ95_20960).
Step 4: N-Acetyl-L-glutamate 5-semialdehyde => N-Acetylornithine. N-Acetylornithine + 2-Oxoglutarate <=> N-Acetyl-L-glutamate 5-semialdehyde + L-Glutamate (R02283, EC 2.6.1.11). Catalysed by acetylornithine/N-succinyldiaminopimelate aminotransferase: QPJ95_12685.
Step 5: N-Acetylornithine => L-Ornithine. N-Acetylornithine + H2O <=> Acetate + L-Ornithine (R00669, EC 3.5.1.16). Catalysed by acetylornithine deacetylase: argE (QPJ95_00455), argE (QPJ95_19450). Alternatively: N-Acetylornithine + L-Glutamate <=> L-Ornithine + N-Acetyl-L-glutamate (R02282, EC 2.3.1.35). Catalysed by glutamate N-acetyltransferase / amino-acid N-acetyltransferase: argJ.

## Reaction sequence 8
Step 1: Glycerone phosphate <=> D-Glyceraldehyde 3-phosphate. D-Glyceraldehyde 3-phosphate <=> Glycerone phosphate (R01015, EC 5.3.1.1). Catalysed by triosephosphate isomerase (TIM): tpiA (QPJ95_15705).
Step 2: D-Glyceraldehyde 3-phosphate <=> 3-Phospho-D-glyceroyl phosphate. D-Glyceraldehyde 3-phosphate + Orthophosphate + NAD+ <=> 3-Phospho-D-glyceroyl phosphate + NADH + H+ (R01061, EC 1.2.1.12). Catalysed by glyceraldehyde 3-phosphate dehydrogenase (phosphorylating): gap (QPJ95_03675), QPJ95_12340, gap (QPJ95_21040).
Step 3: 3-Phospho-D-glyceroyl phosphate <=> 3-Phospho-D-glycerate. ATP + 3-Phospho-D-glycerate <=> ADP + 3-Phospho-D-glyceroyl phosphate (R01512, EC 2.7.2.3). Catalysed by phosphoglycerate kinase: QPJ95_16980.
Step 4: 3-Phospho-D-glycerate <=> 2-Phospho-D-glycerate. 2-Phospho-D-glycerate <=> 3-Phospho-D-glycerate (R01518, EC 5.4.2.12). Catalysed by 2,3-bisphosphoglycerate-independent phosphoglycerate mutase: gpmI (QPJ95_06905).
Step 5: 2-Phospho-D-glycerate <=> Phosphoenolpyruvate. 2-Phospho-D-glycerate <=> Phosphoenolpyruvate + H2O (R00658, EC 4.2.1.11). Catalysed by enolase 1/2/3: eno (QPJ95_19930), eno (QPJ95_22470).
Step 6: Phosphoenolpyruvate => Pyruvate. ATP + Pyruvate <=> ADP + Phosphoenolpyruvate (R00200, EC 2.7.1.40). Catalysed by pyruvate kinase: pyk (QPJ95_09740).

## Reaction sequence 9
Step 1: D-Fructose 6-phosphate + D-Glyceraldehyde 3-phosphate <=> D-Erythrose 4-phosphate + D-Xylulose 5-phosphate (R01067, EC 2.2.1.1). Catalysed by transketolase: tkt (QPJ95_21025).
Step 2: D-Erythrose 4-phosphate + D-Fructose 6-phosphate <=> Sedoheptulose 7-phosphate + D-Glyceraldehyde 3-phosphate. Sedoheptulose 7-phosphate + D-Glyceraldehyde 3-phosphate <=> D-Erythrose 4-phosphate + D-Fructose 6-phosphate (R08575, EC 2.2.1.2). Catalysed by transaldolase: fsa (QPJ95_03210).
Step 3: Sedoheptulose 7-phosphate + D-Glyceraldehyde 3-phosphate <=> D-Ribose 5-phosphate + D-Xylulose 5-phosphate (R01641, EC 2.2.1.1). Catalysed by transketolase: tkt.
Step 4: D-Xylulose 5-phosphate <=> D-Ribulose 5-phosphate. D-Ribulose 5-phosphate <=> D-Xylulose 5-phosphate (R01529, EC 5.1.3.1). Catalysed by ribulose-phosphate 3-epimerase: rpe (QPJ95_04440).
Step 5: D-Ribulose 5-phosphate <=> D-Ribose 5-phosphate. D-Ribose 5-phosphate <=> D-Ribulose 5-phosphate (R01056, EC 5.3.1.6). Catalysed by ribose 5-phosphate isomerase A: rpiA (QPJ95_12910); ribose 5-phosphate isomerase B: rpiB (QPJ95_14485).

## Reaction sequence 10
Step 1: 3-Phospho-D-glycerate <=> 3-Phosphonooxypyruvate. 3-Phospho-D-glycerate + NAD+ <=> 3-Phosphonooxypyruvate + NADH + H+ (R01513, EC 1.1.1.95). Catalysed by D-3-phosphoglycerate dehydrogenase / 2-oxoglutarate reductase: QPJ95_01940, serA (QPJ95_07210).
Step 2: 3-Phosphonooxypyruvate <=> O-Phospho-L-serine. O-Phospho-L-serine + 2-Oxoglutarate <=> 3-Phosphonooxypyruvate + L-Glutamate (R04173, EC 2.6.1.52). Catalysed by phosphoserine aminotransferase: QPJ95_07215.
Step 3: O-Phospho-L-serine => L-Serine. O-Phospho-L-serine + H2O <=> L-Serine + Orthophosphate (R00582, EC 3.1.3.3). Catalysed by phosphoserine phosphatase: serB (QPJ95_07230); phosphoserine phosphatase: QPJ95_17665.

## Reaction sequence 11
Step 1: Oxaloacetate + Acetyl-CoA => Citrate. Citrate + CoA <=> Acetyl-CoA + H2O + Oxaloacetate (R00351, EC 2.3.3.1). Catalysed by citrate synthase: QPJ95_09610, gltA (QPJ95_20915).
Step 2: Citrate => Isocitrate. Citrate <=> cis-Aconitate + H2O (R01325, EC 4.2.1.3). Catalysed by aconitate hydratase: acnA (QPJ95_13175). Then: Isocitrate <=> cis-Aconitate + H2O (R01900, EC 4.2.1.3). Catalysed by aconitate hydratase: acnA. Alternatively: Citrate <=> Isocitrate (R01324, EC 4.2.1.3). Catalysed by aconitate hydratase: acnA.
Step 3: Isocitrate => 2-Oxoglutarate. Isocitrate + NADP+ <=> Oxalosuccinate + NADPH + H+ (R01899, EC 1.1.1.42). Catalysed by isocitrate dehydrogenase: QPJ95_05510. Then: Oxalosuccinate <=> 2-Oxoglutarate + CO2 (R00268, EC 1.1.1.42). Catalysed by isocitrate dehydrogenase: QPJ95_05510. Alternatively: Isocitrate + NADP+ <=> 2-Oxoglutarate + CO2 + NADPH + H+ (R00267, EC 1.1.1.42). Catalysed by isocitrate dehydrogenase: QPJ95_05510.

## Reaction sequence 12
Step 1: L-Glutamate => L-Glutamyl 5-phosphate. ATP + L-Glutamate <=> ADP + L-Glutamyl 5-phosphate (R00239, EC 2.7.2.11). Catalysed by glutamate 5-kinase: proB (QPJ95_19680).
Step 2: L-Glutamyl 5-phosphate => L-Glutamate 5-semialdehyde. L-Glutamate 5-semialdehyde + Orthophosphate + NADP+ <=> L-Glutamyl 5-phosphate + NADPH + H+ (R03313, EC 1.2.1.41). Catalysed by glutamate-5-semialdehyde dehydrogenase: QPJ95_19675.
Step 3: L-Glutamate 5-semialdehyde => (S)-1-Pyrroline-5-carboxylate. L-Glutamate 5-semialdehyde <=> (S)-1-Pyrroline-5-carboxylate + H2O (R03314). Non-enzymatic.
Step 4: (S)-1-Pyrroline-5-carboxylate => L-Proline. L-Proline + NADP+ <=> (S)-1-Pyrroline-5-carboxylate + NADPH + H+ (R01251, EC 1.5.1.2). Catalysed by pyrroline-5-carboxylate reductase: QPJ95_08470, proC (QPJ95_12490).

## Reaction sequence 13
Step 1: Carbamoyl phosphate + L-Ornithine => L-Citrulline. Carbamoyl phosphate + L-Ornithine <=> Orthophosphate + L-Citrulline (R01398, EC 2.1.3.3). Catalysed by ornithine carbamoyltransferase: argF (QPJ95_12690).
Step 2: L-Citrulline + L-Aspartate => N-(L-Arginino)succinate. ATP + L-Citrulline + L-Aspartate <=> AMP + Diphosphate + N-(L-Arginino)succinate (R01954, EC 6.3.4.5). Catalysed by argininosuccinate synthase: QPJ95_07950.
Step 3: N-(L-Arginino)succinate => L-Arginine + Fumarate. N-(L-Arginino)succinate <=> Fumarate + L-Arginine (R01086, EC 4.3.2.1). Catalysed by argininosuccinate lyase: argH (QPJ95_02415), argH (QPJ95_04795).

## Reaction sequence 14
Step 1: L-Serine => O-Acetyl-L-serine. L-Serine + Acetyl-CoA <=> O-Acetyl-L-serine + CoA (R00586, EC 2.3.1.30). Catalysed by serine O-acetyltransferase: cysE (QPJ95_16745), QPJ95_22095.
Step 2: O-Acetyl-L-serine + Hydrogen sulfide => L-Cysteine. O-Acetyl-L-serine + Hydrogen sulfide <=> L-Cysteine + Acetate (R00897, EC 2.5.1.47). Catalysed by cysteine synthase: QPJ95_16450, QPJ95_16750.

## Reaction sequence 15
Step 1: Chorismate <=> Prephenate (R01715, EC 5.4.99.5). Catalysed by chorismate mutase: QPJ95_06275.
Step 2: Prephenate => Phenylpyruvate. Prephenate <=> Phenylpyruvate + H2O + CO2 (R01373, EC 4.2.1.51). Catalysed by prephenate dehydratase: QPJ95_09915.
Step 3: Phenylpyruvate => L-Phenylalanine. L-Phenylalanine + 2-Oxoglutarate <=> Phenylpyruvate + L-Glutamate (R00694, EC 2.6.1.1, 2.6.1.9). Catalysed by aspartate aminotransferase: QPJ95_15505; aspartate aminotransferase: QPJ95_09400; histidinol-phosphate aminotransferase: hisC, QPJ95_12835.

## Reaction sequence 16 (genes listed for only part of it)
Step 1: Pyruvate => (R)-2-Methylmalate. Reaction R07399. No gene is listed for this step.
Step 2: (R)-2-Methylmalate => 2-Methylmaleate. (R)-2-Methylmalate <=> 2-Methylmaleate + H2O (R03896, EC 4.2.1.35). Catalysed by 3-isopropylmalate/(R)-2-methylmalate dehydratase large subunit: leuC (QPJ95_06620); 3-isopropylmalate/(R)-2-methylmalate dehydratase small subunit: leuD (QPJ95_06625).
Step 3: 2-Methylmaleate => D-erythro-3-Methylmalate. 2-Methylmaleate + H2O <=> D-erythro-3-Methylmalate (R03898, EC 4.2.1.35). Catalysed by 3-isopropylmalate/(R)-2-methylmalate dehydratase large subunit: leuC; 3-isopropylmalate/(R)-2-methylmalate dehydratase small subunit: leuD.
Step 4: D-erythro-3-Methylmalate => 2-Oxobutanoate. 2-Oxobutanoate + CO2 + NADH + H+ <=> D-erythro-3-Methylmalate + NAD+ (R00994, EC 1.1.1.85). Catalysed by 3-isopropylmalate dehydrogenase: leuB (QPJ95_06650).

## Further reactions
N-Acetyl-L-citrulline => L-Citrulline. N-Acetyl-L-citrulline + H2O <=> Acetate + L-Citrulline (R09107, EC 3.5.1.16). Catalysed by acetylornithine deacetylase: argE.
L-Threonine => 2-Oxobutanoate. L-Threonine <=> 2-Oxobutanoate + Ammonia (R00996, EC 4.3.1.19). Catalysed by threonine dehydratase: QPJ95_04315, QPJ95_07280, ilvA (QPJ95_07960), QPJ95_11150.
L-Methionine => S-Adenosyl-L-methionine. Orthophosphate + Diphosphate + S-Adenosyl-L-methionine <=> ATP + L-Methionine + H2O (R00177, EC 2.5.1.6). Catalysed by S-adenosylmethionine synthetase: metK (QPJ95_11330).
L-Arginine => L-Ornithine + Urea. L-Arginine + H2O <=> L-Ornithine + Urea (R00551, EC 3.5.3.1). Catalysed by arginase: rocF (QPJ95_18065).
O-Phospho-L-homoserine => L-Threonine. O-Phospho-L-homoserine + H2O <=> L-Threonine + Orthophosphate (R01466, EC 4.2.3.1). Catalysed by threonine synthase: thrC (QPJ95_02950).
D-Fructose 1,6-bisphosphate <=> D-Glyceraldehyde 3-phosphate. D-Fructose 1,6-bisphosphate <=> Glycerone phosphate + D-Glyceraldehyde 3-phosphate (R01068, EC 4.1.2.13). Catalysed by fructose-bisphosphate aldolase, class I: QPJ95_12845; fructose-bisphosphate aldolase, class II: QPJ95_01655.
Prephenate => 3-(4-Hydroxyphenyl)pyruvate. Prephenate + NAD+ <=> 3-(4-Hydroxyphenyl)pyruvate + CO2 + NADH + H+ (R01728, EC 1.3.1.12). Catalysed by cyclohexadieny/prephenate dehydrogenase: QPJ95_11990.
3-(4-Hydroxyphenyl)pyruvate => L-Tyrosine. L-Tyrosine + 2-Oxoglutarate <=> 3-(4-Hydroxyphenyl)pyruvate + L-Glutamate (R00734, EC 2.6.1.1, 2.6.1.9). Catalysed by aspartate aminotransferase: QPJ95_15505; aspartate aminotransferase: QPJ95_09400; histidinol-phosphate aminotransferase: hisC, QPJ95_12835.
L-Arogenate => L-Tyrosine. L-Arogenate + NAD+ <=> L-Tyrosine + CO2 + NADH + H+ (R00732, EC 1.3.1.43). Catalysed by cyclohexadieny/prephenate dehydrogenase: QPJ95_11990.
L-Arogenate => L-Phenylalanine. L-Arogenate <=> L-Phenylalanine + H2O + CO2 (R00691, EC 4.2.1.51). Catalysed by prephenate dehydratase: QPJ95_09915.
D-Ribose 5-phosphate => 5-Phospho-alpha-D-ribose 1-diphosphate. ATP + D-Ribose 5-phosphate <=> AMP + 5-Phospho-alpha-D-ribose 1-diphosphate (R01049, EC 2.7.6.1). Catalysed by ribose-phosphate pyrophosphokinase: QPJ95_12075.
N6-(L-1,3-Dicarboxypropyl)-L-lysine => L-Lysine. N6-(L-1,3-Dicarboxypropyl)-L-lysine + NAD+ + H2O <=> L-Lysine + 2-Oxoglutarate + NADH + H+ (R00715, EC 1.5.1.7). Catalysed by saccharopine dehydrogenase (NAD+, L-lysine forming): QPJ95_09065.
L-Aspartate 4-semialdehyde => L-2,4-Diaminobutanoate. L-Glutamate + L-Aspartate 4-semialdehyde <=> 2-Oxoglutarate + L-2,4-Diaminobutanoate (R06977, EC 2.6.1.76). Catalysed by diaminobutyrate-2-oxoglutarate transaminase: ectB (QPJ95_15765).
Pyruvate => Oxaloacetate. ATP + Pyruvate + HCO3- <=> ADP + Orthophosphate + Oxaloacetate (R00344, EC 6.4.1.1). Catalysed by pyruvate carboxylase: QPJ95_00835.
3-Methyl-2-oxobutanoic acid => alpha-Isopropylmalate. alpha-Isopropylmalate + CoA <=> Acetyl-CoA + 3-Methyl-2-oxobutanoic acid + H2O (R01213, EC 2.3.3.13). Catalysed by 2-isopropylmalate synthase: QPJ95_05695, cimA (QPJ95_20785).
alpha-Isopropylmalate => (2R,3S)-3-Isopropylmalate. (2R,3S)-3-Isopropylmalate <=> alpha-Isopropylmalate (R10170, EC 4.2.1.33). Catalysed by 3-isopropylmalate/(R)-2-methylmalate dehydratase large subunit: leuC; 3-isopropylmalate/(R)-2-methylmalate dehydratase small subunit: leuD.
(2R,3S)-3-Isopropylmalate => 4-Methyl-2-oxopentanoate. (2R,3S)-3-Isopropylmalate + NAD+ <=> 4-Methyl-2-oxopentanoate + CO2 + NADH + H+ (R10052, EC 1.1.1.85). Catalysed by 3-isopropylmalate dehydrogenase: leuB.
L-Aspartate <=> Oxaloacetate. L-Aspartate + 2-Oxoglutarate <=> Oxaloacetate + L-Glutamate (R00355, EC 2.6.1.1). Catalysed by aspartate aminotransferase: QPJ95_15505; aspartate aminotransferase: QPJ95_09400.
L-Glutamate => L-Glutamine. ATP + L-Glutamate + Ammonia <=> ADP + Orthophosphate + L-Glutamine (R00253, EC 6.3.1.2). Catalysed by glutamine synthetase: QPJ95_03660, QPJ95_12370, glnA (QPJ95_13245), QPJ95_23385, QPJ95_23395.
L-Glutamine => L-Glutamate. 2 L-Glutamate + NADP+ <=> L-Glutamine + 2-Oxoglutarate + NADPH + H+ (R00114, EC 1.4.1.13). Catalysed by glutamate synthase (NADPH) large chain: gltB (QPJ95_08280); glutamate synthase (NADPH) small chain: QPJ95_08270.
L-Threonine <=> Glycine. L-Threonine <=> Glycine + Acetaldehyde (R00751, EC 4.1.2.48). Catalysed by threonine aldolase: QPJ95_12090.
Glycine <=> L-Serine. 5,10-Methylenetetrahydrofolate + Glycine + H2O <=> Tetrahydrofolate + L-Serine (R00945, EC 2.1.2.1). Catalysed by glycine hydroxymethyltransferase: glyA (QPJ95_23245).
L-Serine => Pyruvate. L-Serine <=> Pyruvate + Ammonia (R00220, EC 4.3.1.17, 4.3.1.19). Catalysed by L-serine dehydratase: QPJ95_12900; threonine dehydratase: QPJ95_04315, QPJ95_07280, ilvA, QPJ95_11150.
L-Ornithine => L-Proline. L-Ornithine <=> L-Proline + Ammonia (R00671, EC 4.3.1.12). Catalysed by ornithine cyclodeaminase: QPJ95_18060.
(S)-1-Pyrroline-5-carboxylate => L-Proline. L-Proline + NAD+ <=> (S)-1-Pyrroline-5-carboxylate + NADH + H+ (R01248, EC 1.5.1.2). Catalysed by pyrroline-5-carboxylate reductase: QPJ95_08470, proC.
O-Phospho-L-serine => L-Cysteine. O-Phospho-L-serine + Hydrogen sulfide <=> L-Cysteine + Orthophosphate (R07274, EC 2.5.1.47). Catalysed by cysteine synthase: QPJ95_16450, QPJ95_16750.
L-Histidinol => L-Histidine. L-Histidinol + 2 NAD+ + H2O <=> L-Histidine + 2 NADH + 2 H+ (R01158, EC 1.1.1.23). Catalysed by histidinol dehydrogenase: hisD.
L-Leucine <=> 4-Methyl-2-oxopentanoate. L-Leucine + 2-Oxoglutarate <=> 4-Methyl-2-oxopentanoate + L-Glutamate (R01090, EC 2.6.1.42). Catalysed by branched-chain amino acid aminotransferase: QPJ95_04540, QPJ95_07930, QPJ95_08375.

The pathway described above: Biosynthesis of amino acids - Parasedimentitalea psychrophila
KEGG pathway ppso01230
Class: Pathway map

This map presents a modular architecture of the biosynthesis pathways of twenty amino acids, which may be viewed as consisting of the core part and its extensions. The core part is the KEGG module for conversion of three-carbon compounds from glyceraldehyde-3P to pyruvate, together with the pathways around serine and glycine. This KEGG module is the most conserved one in the KEGG MODULE database and is found in almost all the completely sequenced genomes. The extensions are the pathways containing the reaction modules RM001, RM033, RM032, and RM002 for biosynthesis of branched-chain amino acids (left) and basic amino acids (bottom), and the pathways for biosynthesis of histidine and aromatic amino acids (top right). It is interesting to note that the so-called essential amino acids that cannot be synthesized in human and other organisms generally appear in these extensions. Furthermore, the bottom extension of basic amino acids appears to be most divergent containing multiple pathways for lysine biosynthesis and multiple gene sets for arginine biosynthesis.

## Modules complete in this genome
Valine/isoleucine biosynthesis, pyruvate => valine / 2-oxobutanoate => isoleucine (M00019)
Serine biosynthesis, glycerate-3P => serine (M00020)
Cysteine biosynthesis, serine => cysteine (M00021)
Shikimate pathway, phosphoenolpyruvate + erythrose-4P => chorismate (M00022)
Tryptophan biosynthesis, chorismate => tryptophan (M00023)
Histidine biosynthesis, PRPP => histidine (M00026)
Ornithine biosynthesis, glutamate => ornithine (M00028)
Citrate cycle, first carbon oxidation, oxaloacetate => 2-oxoglutarate (M00010)
Glycolysis, core module involving three-carbon compounds (M00002)
PRPP biosynthesis, ribose-5P => PRPP (M00005)
Pentose phosphate pathway, non-oxidative phase, fructose-6P => ribose-5P (M00007)
Proline biosynthesis, glutamate => proline (M00015)
Lysine biosynthesis, succinyl-DAP pathway, aspartate => lysine (M00016)
Methionine biosynthesis, aspartate => homoserine => methionine (M00017)
Isoleucine biosynthesis, threonine => 2-oxobutanoate => isoleucine (M00570)
Leucine biosynthesis, 2-oxoisovalerate => 2-oxoisocaproate (M00432)
Arginine biosynthesis, ornithine => arginine (M00844)
